Benzoate degradation in an organism or community that the file does not name
Subsystem of Cupriavidus_1 (cgj-tang/MAMBO_MCMC_run), a genome-scale metabolic model of an organism or community that the file does not name. It holds 9 reactions and 15 genes.
The model file names no subsystems; reactions are grouped by the subsystem or pathway that their identifiers have in BiGG, VMH, KEGG or MetaCyc, so a group may be only a fragment of its pathway.

- H+ + 4-Carboxymuconolactone → CO2 + 3-oxoadipate-enol-lactone in the cytosol_0. 4-Carboxymuconolactone carboxy-lyase (EC 4.1.1.44), encoded by kb|g.1152.peg.6138.
- H2O + 3-oxoadipate-enol-lactone → H+ + 3-Oxoadipate in the cytosol_0. 4-Carboxymethylbut-3-en-4-olide enol-lactonohydrolase (EC 3.1.1.24), encoded by (kb|g.1152.peg.1202) or (kb|g.1152.peg.5303) or (kb|g.1152.peg.6328) or (kb|g.1152.peg.485).
- O2 + Protocatechuate → 2 H+ + 3-Carboxy-cis,cis-muconate in the cytosol_0. Protocatechuate:oxygen 3,4-oxidoreductase (decyclizing) (EC 1.13.11.3), encoded by (kb|g.1152.peg.6252) or (kb|g.1152.peg.6133).
- 4-Carboxymuconolactone ⇌ H+ + 3-Carboxy-cis,cis-muconate in the cytosol_0. 2-Carboxy-2,5-dihydro-5-oxofuran-2-acetate lyase (decyclizing) (EC 5.5.1.2), encoded by (kb|g.1152.peg.2687) or (kb|g.1152.peg.6071).
- NADPH + O2 + H+ + Benzoate → NADP + cis-1,2-dihydroxybenzoate in the cytosol_0. rxn03898 (EC 1.14.12.10), encoded by (kb|g.1152.peg.1356) or (kb|g.1152.peg.1568).
- NAD + cis-1,2-dihydroxybenzoate → NADH + CO2 + Catechol in the cytosol_0. cis-1,2-dihydroxycyclohexa-3,5-diene-1-carboxylate:NAD+ (EC 1.3.1.25), encoded by kb|g.1152.peg.1649.
- O2 + Catechol → 2 H+ + cis,cis-Muconate in the cytosol_0. Catechol:oxygen 1,2-oxidoreductase(decyclizing) (EC 1.13.11.1), encoded by (kb|g.1152.peg.1675) or (kb|g.1152.peg.5).
- 2-Hydroxymuconate → 4-Oxalocrotonate in the cytosol_0. 4-oxalocrotonate tautomerase (EC 5.3.2.-, 5.3.2.6), encoded by kb|g.1152.peg.4249.
- NADH + O2 + H+ + Benzoate → NAD + cis-1,2-dihydroxybenzoate in the cytosol_0. benzoate 1,2-dioxygenase (EC 1.14.12.10), encoded by (kb|g.1152.peg.1356) or (kb|g.1152.peg.1568).